L_lactis_fbc_delGLUSx_delGLUSy (behzadk/ParaGEM): Alanine and Aspartate Metabolism
Organism: an organism or community that the file does not name
6 reactions and 9 genes.
The model file names no subsystems; reactions are grouped by the subsystem or pathway that their identifiers have in BiGG, VMH, KEGG or MetaCyc, so a group may be only a fragment of its pathway.

- L-Alanine <-> D-Alanine in the cytosol. Alanine racemase (EC 5.1.1.1), encoded by AAK04942_1.
- 2-Oxoglutarate + L-Alanine <-> L-Glutamate + Pyruvate in the cytosol. L-alanine transaminase (EC 2.6.1.2), encoded by AAK04258_1 or AAK06130_1.
- 2-Oxoglutarate + L-Aspartate <-> L-Glutamate + Oxaloacetate in the cytosol. Aspartate transaminase (EC 2.6.1.1), encoded by AAK04588_1 or AAK05928_1 or AAK06130_1.
- L-Alanine + Oxaloacetate <-> L-Aspartate + Pyruvate in the cytosol. E L-alanine-alpha-keto acid aminotransferase (EC 2.6.1.12), encoded by AAK04588_1.
- L-Aspartate + ATP + L-Glutamine + H2O -> AMP + L-Asparagine + L-Glutamate + H+ + Diphosphate in the cytosol. Asparagine synthase (glutamine-hydrolysing) (EC 6.3.5.4), encoded by AAK04450_1 or AAK05626_1 or AAK06326_1.
- L-Asparagine + H2O -> L-Aspartate + Ammonium in the cytosol. L-asparaginase (EC 3.5.1.38), encoded by AAK04834_1.

Genes: AAK04942_1, AAK04258_1, AAK06130_1, AAK04834_1, AAK04450_1, AAK05626_1, AAK06326_1, AAK04588_1, AAK05928_1